One subsystem of AGORA2 Salmonella enterica subsp enterica serovar Dublin str SL1438, a genome-scale metabolic model of Salmonella enterica subsp enterica serovar Dublin str SL1438, version 2.01: 16 reactions and 30 genes.

- ADP + beta-L-Aldose 1-phosphate <-> ADP-aldose + phosphate in the cytosol. ADP:alpha-D-aldose-1-phosphate adenylyltransferase, encoded by WP_001092256.1.
- Amide + H2O <-> R total + Ammonium in the cytosol. Amide hydrolase, encoded by SEEDSL_RS30135 or WP_000800208.1.
- 2,3-bisphosphonato-D-glycerate(5-) + ATP + H+ <-> ADP + Cyclic 2,3-bisphospho-D-glycerate + phosphate in the cytosol. cyclic 2,3-diphosphoglycerate synthase, encoded by SEEDSL_RS42225 or WP_001219253.1.
- L-arginine + Glyceraldehyde 3-phosphate <-> H+ + L-N2-(2-Carboxyethyl)arginine + phosphate in the cytosol. D-Glyceraldehyde 3-phosphate phosphatase, encoded by WP_000357287.1 or SEEDSL_RS31620.
- CO2 + H2O <-> H+ + Bicarbonate in the cytosol. Carboxylic Acid Dissociation (EC 4.2.1.1), encoded by (SEEDSL_RS37170 or SEEDSL_RS46745 or WP_001541566.1) or WP_000651591.1.
- Peptidylproline-(Omega=0) <-> Peptidylproline-(Omega=180) in the cytosol. Peptidylproline Cis-Trans-Isomerase (EC 5.2.1.8), encoded by WP_001839278.1 or WP_000969438.1.
- N-Substituted-Aminoacyl-tRNA + H2O -> N-Substituted-Amino-Acid + tRNA in the cytosol. Aminoacyl-tRNA Aminoacylhydrolase (EC 3.1.1.29), encoded by SEEDSL_RS33640.
- Peptide-2-[3-Carboxy-3-(Methylammonio)Propyl]-L-Histidine + S-Adenosyl-L-homocysteine + H+ <-> Peptide-2-(3-Carboxy-3-Aminopropyl)-L-Histidine + S-Adenosyl-L-methionine in the cytosol. S-Adenosyl-L-Methionine:2- (3-Carboxy-3-Aminopropyl)-L-Histidine Methyltransferase (EC 2.1.1.98), encoded by WP_000068730.1.
- 2-Hydroxymethylnaphthalene + NAD+ <-> 2-Naphthaldehyde + H+ + NADH in the cytosol. alcohol:NAD+ oxidoreductase, encoded by SEEDSL_RS38745 or WP_000152558.1 or SEEDSL_RS26530 or WP_000645184.1 or SEEDSL_RS34005.
- 1-Hydroxymethylnaphthalene + NAD+ <-> 1-Naphthaldehyde + H+ + NADH in the cytosol. alcohol:NAD+ oxidoreductase, encoded by SEEDSL_RS26530 or WP_000645184.1 or SEEDSL_RS34005 or SEEDSL_RS38745 or WP_000152558.1.
- H2O + Phosphate monoester <-> H+ + alcohol + phosphate in the cytosol. Orthophosphoric-monoester phosphohydrolase (alkaline optimum), encoded by WP_000217910.1 or WP_000985575.1.
- NAD+ + Peptide diphthamide <-> H+ + Nicotinamide + Peptide N-(ADP-D-ribosyl)diphthamide in the cytosol. NAD+:peptide-diphthamide N-(ADP-D-ribosyl)transferase, encoded by WP_000477838.1 or SEEDSL_RS26125.
- Primary alcohol + NAD+ <-> Aldehyde + H+ + NADH in the cytosol. primary_alcohol:NAD+ oxidoreductase, encoded by WP_000645184.1 or SEEDSL_RS26530 or SEEDSL_RS34005 or WP_000152558.1 or SEEDSL_RS38745.
- [Acetyl-CoA carboxylase] phosphate + H2O <-> [Acetyl-CoA carboxylase] + H+ + phosphate in the cytosol. [Acetyl-CoA carboxylase] phosphate phosphohydrolase, encoded by WP_000482226.1.
- Hydrogen peroxide + methanol -> formaldehyde + 2 H2O in the cytosol. Peroxidase (Multiple Substrates) (EC 1.11.1.21, 1.11.1.6, 1.11.1.7), encoded by (WP_000488349.1 or WP_000019098.1 or SEEDSL_RS30200 or SEEDSL_RS35135) or (SEEDSL_RS30200 or WP_000244731.1).
- Secondary alcohol + NAD+ <-> H+ + Ketone + NADH in the cytosol. Secondary_alcohol:NAD+ oxidoreductase, encoded by WP_000152558.1 or SEEDSL_RS38745 or WP_000645184.1 or SEEDSL_RS26530 or SEEDSL_RS34005.

Genes: WP_001092256.1, SEEDSL_RS30135, WP_000800208.1, SEEDSL_RS42225, WP_001219253.1, WP_000357287.1, SEEDSL_RS31620, SEEDSL_RS37170, SEEDSL_RS46745, WP_001541566.1, WP_000651591.1, WP_001839278.1, WP_000969438.1, SEEDSL_RS33640, WP_000068730.1, SEEDSL_RS38745, WP_000152558.1, SEEDSL_RS26530, WP_000645184.1, SEEDSL_RS34005, WP_000217910.1, WP_000985575.1, WP_000477838.1, SEEDSL_RS26125, WP_000482226.1, WP_000488349.1, WP_000019098.1, SEEDSL_RS30200, SEEDSL_RS35135, WP_000244731.1

Subsystem: Miscellaneous